Naphthalene degradation - Sulfolobus acidocaldarius N8
KEGG pathway sacn00626
Organism: Sulfolobus acidocaldarius N8 (Prokaryotes > Archaea > Thermoproteota > Sulfolobus)
Projected from a reference pathway through KEGG orthologs, so not all of it need apply to this organism.
Only part of this genome's gene assignments is listed here.
Class: Metabolism > Xenobiotics biodegradation and metabolism

Reactions:
- 1-Hydroxymethylnaphthalene => 1-Naphthaldehyde. 1-Hydroxymethylnaphthalene + NAD+ <=> 1-Naphthaldehyde + NADH + H+ (R06917, EC 1.1.1.1). Catalysed by alcohol dehydrogenase, propanol-preferring: SacN8_10835.
- (2-Naphthyl)methanol => 2-Naphthaldehyde. (2-Naphthyl)methanol + NAD+ <=> 2-Naphthaldehyde + NADH + H+ (R06927, EC 1.1.1.1). Catalysed by alcohol dehydrogenase, propanol-preferring: SacN8_10835.
